# O-Antigen nucleotide sugar biosynthesis - Streptococcus salivarius NCTC 8618
KEGG pathway strs00541
Organism: Streptococcus salivarius NCTC 8618 (Prokaryotes > Bacteria > Bacilli > Streptococcus)
Projected from a reference pathway through KEGG orthologs, so not all of it need apply to this organism.
Class: Metabolism > Glycan biosynthesis and metabolism

[dTDP-L-Rha biosynthesis, Glc-1P => dTDP-L-Rha (module M00793, complete in this genome)]
1. D-Glucose 1-phosphate => dTDP-glucose. dTTP + D-Glucose 1-phosphate <=> Diphosphate + dTDP-glucose (R02328, EC 2.7.7.24). Catalysed by glucose-1-phosphate thymidylyltransferase: SSAL8618_04405.
2. dTDP-glucose => dTDP-4-oxo-6-deoxy-D-glucose. dTDP-glucose <=> dTDP-4-oxo-6-deoxy-D-glucose + H2O (R06513, EC 4.2.1.46). Catalysed by dTDP-glucose 4,6-dehydratase: SSAL8618_04415.
3. dTDP-4-oxo-6-deoxy-D-glucose <=> dTDP-4-dehydro-beta-L-rhamnose (R06514, EC 5.1.3.13). Catalysed by dTDP-4-dehydrorhamnose 3,5-epimerase: SSAL8618_04410.
4. dTDP-4-dehydro-beta-L-rhamnose => dTDP-L-rhamnose. dTDP-L-rhamnose + NADP+ <=> dTDP-4-dehydro-beta-L-rhamnose + NADPH + H+ (R02777, EC 1.1.1.133). Catalysed by dTDP-4-dehydrorhamnose reductase: SSAL8618_07580.

[Further reactions]
* D-Glucose 1-phosphate <=> UDP-glucose. UTP + D-Glucose 1-phosphate <=> Diphosphate + UDP-glucose (R00289, EC 2.7.7.9). Catalysed by UTP--glucose-1-phosphate uridylyltransferase: SSAL8618_09375.
* N-Acetyl-alpha-D-glucosamine 1-phosphate => UDP-N-acetyl-alpha-D-glucosamine. UTP + N-Acetyl-alpha-D-glucosamine 1-phosphate <=> Diphosphate + UDP-N-acetyl-alpha-D-glucosamine (R00416, EC 2.7.7.23). Catalysed by bifunctional UDP-N-acetylglucosamine pyrophosphorylase / glucosamine-1-phosphate N-acetyltransferase: glmU (SSAL8618_02965).

[Other genes on the map]
* SSAL8618_06895: UDP-glucose 4-epimerase [K01784; EC 5.1.3.2]
* SSAL8618_04880: UDP-galactose-4-epimerase [K01784; EC 5.1.3.2]
* SSAL8618_05200: UDP-galactopyranose mutase [K01854; EC 5.4.99.9]
* SSAL8618_06655: mannose-6-phosphate isomerase [K01809; EC 5.3.1.8]
* SSAL8618_08870: mannose-6-phosphate isomerase [K01809; EC 5.3.1.8]

[Modules complete in this genome]
* dTDP-L-Rha biosynthesis, Glc-1P => dTDP-L-Rha (M00793)
